phenylpropanoid biosynthesis in Hyphomicrobium nitrativorans
Subsystem of Hyphomicrobium-nitrativorans (paromita98/RECONSTRUCTION-OF-GENOME-SCALE-METABOLIC-MODEL), a genome-scale metabolic model of Hyphomicrobium nitrativorans. It holds 6 reactions.

reaction | equation | compartment | EC | gene rule | PMID
rxn01182_c0: 4-Coumarate:CoA ligase (AMP-forming) | ATP + CoA + 4-Coumarate => H+ + AMP + PPi + 4-Coumaroyl-CoA | cytosol | 6.2.1.12 | - | -
rxn01427_c0: Caffeate:CoA ligase (AMP-forming) | ATP + CoA + Caffeate => H+ + AMP + PPi + Caffeoyl-CoA | cytosol | 6.2.1.12 | - | -
rxn01571_c0: Ferulate:CoA ligase (AMP-forming) | ATP + CoA + Ferulate => H+ + AMP + PPi + Feruloyl-CoA | cytosol | 6.2.1.34 | - | -
rxn01590_c0: Sinapate:CoA ligase (AMP-forming) | ATP + CoA + Sinapate => H+ + AMP + PPi + Sinapoyl-CoA | cytosol | 6.2.1.12 | - | -
rxn01613_c0: trans-Cinnamate:CoA ligase (AMP-forming) | ATP + CoA + (E)-Cinnamate => H+ + AMP + PPi + Cinnamoyl-CoA | cytosol | 6.2.1.12 | - | -
rxn04437_c0: 4-coumarate:CoA ligase (AMP-forming) | ATP + CoA + 5-Hydroxyferulate => AMP + PPi + 5-Hydroxyferuloyl-CoA | cytosol | 6.2.1.12 | - | -